Pathway: Carotenoid biosynthesis - Pedobacter sp. PACM 27299
KEGG pathway pep00906
Organism: Pedobacter sp. PACM 27299 (Prokaryotes > Bacteria > Bacteroidota > Pedobacter)
The steps and any description are KEGG's general ones. This genome's genes are matched to them by orthology.
Class: Metabolism > Metabolism of terpenoids and polyketides

[Lycopene biosynthesis, geranylgeranyl-PP => lycopene (module M00097, complete in this genome)]
1. Geranylgeranyl diphosphate => Prephytoene diphosphate. 2 Geranylgeranyl diphosphate <=> Diphosphate + Prephytoene diphosphate (R02065, EC 2.5.1.32). Catalysed by 15-cis-phytoene synthase: AQ505_11350, AQ505_16670.
2. Prephytoene diphosphate => 15-cis-Phytoene. Prephytoene diphosphate <=> Diphosphate + 15-cis-Phytoene (R04218, EC 2.5.1.32). Catalysed by 15-cis-phytoene synthase: AQ505_11350, AQ505_16670.
3. 15-cis-Phytoene => 15,9'-dicis-Phytofluene. Reaction R09653. No gene is listed for this step.
4. 15,9'-dicis-Phytofluene => 9,15,9'-tricis-zeta-Carotene. Reaction R09654. No gene is listed for this step.
5. 9,15,9'-tricis-zeta-Carotene => 9,9'-dicis-zeta-Carotene. Reaction R09655. No gene is listed for this step.
6. 9,9'-dicis-zeta-Carotene => 7,9,9'-tricis-Neurosporene. Reaction R09656. No gene is listed for this step.
7. 7,9,9'-tricis-Neurosporene => 7,9,7',9'-tetracis-Lycopene. Reaction R09658. No gene is listed for this step.
8. 7,9,7',9'-tetracis-Lycopene => Lycopene. Reaction R07512. No gene is listed for this step.
9. From the product of step 2: 15-cis-Phytoene => all-trans-Phytofluene. 15-cis-Phytoene + Acceptor <=> all-trans-Phytofluene + Reduced acceptor (R09692, EC 1.3.99.28, 1.3.99.29, 1.3.99.31). Catalysed by phytoene desaturase: AQ505_11355, AQ505_16665.
10. all-trans-Phytofluene => all-trans-zeta-Carotene. all-trans-Phytofluene + Acceptor <=> all-trans-zeta-Carotene + Reduced acceptor (R04787, EC 1.3.99.28, 1.3.99.29, 1.3.99.31). Catalysed by phytoene desaturase: AQ505_11355, AQ505_16665.
11. all-trans-zeta-Carotene => all-trans-Neurosporene. all-trans-zeta-Carotene + Reduced acceptor + Oxygen <=> all-trans-Neurosporene + 2 H2O + Acceptor (R04798, EC 1.3.99.26, 1.3.99.28, 1.3.99.31). Catalysed by phytoene desaturase: AQ505_11355, AQ505_16665.
12. all-trans-Neurosporene => Lycopene. all-trans-Neurosporene + Reduced acceptor + Oxygen <=> Lycopene + Acceptor + 2 H2O (R04800, EC 1.3.99.26, 1.3.99.31). Catalysed by phytoene desaturase: AQ505_11355, AQ505_16665.

[Zeaxanthin biosynthesis, lycopene => beta-carotene => zeaxanthin (module M01045, complete in this genome)]
1. Lycopene <=> gamma-Carotene (R05341, EC 5.5.1.19). Catalysed by lycopene beta-cyclase: AQ505_11335.
2. gamma-Carotene <=> beta-Carotene (R03824, EC 5.5.1.19). Catalysed by lycopene beta-cyclase: AQ505_11335.
3. beta-Carotene => beta-Cryptoxanthin. beta-Carotene + 2 Reduced ferredoxin + H+ + Oxygen <=> beta-Cryptoxanthin + 2 Oxidized ferredoxin + H2O (R07558, EC 1.14.15.24). Catalysed by beta-carotene 3-hydroxylase: AQ505_11340, AQ505_16675.
4. beta-Cryptoxanthin => Zeaxanthin. beta-Cryptoxanthin + 2 Reduced ferredoxin + H+ + Oxygen <=> Zeaxanthin + 2 Oxidized ferredoxin + H2O (R07559, EC 1.14.15.24). Catalysed by beta-carotene 3-hydroxylase: AQ505_11340, AQ505_16675.

[Lutein biosynthesis, plants, lycopene => lutein (module M01040, partly present)]
1. Lycopene => delta-Carotene. Reaction R06963. No gene is listed for this step.
2. delta-Carotene <=> alpha-Carotene (R06962, EC 5.5.1.19). Catalysed by lycopene beta-cyclase: AQ505_11335.
3. alpha-Carotene => Zeinoxanthin. alpha-Carotene + 2 Reduced ferredoxin + H+ + Oxygen <=> Zeinoxanthin + 2 Oxidized ferredoxin + H2O (R07530, EC 1.14.15.24). Catalysed by beta-carotene 3-hydroxylase: AQ505_11340, AQ505_16675.
4. Zeinoxanthin => Lutein. Reaction R07531. No gene is listed for this step.

[Further reactions]
- Canthaxanthin => Phoenicoxanthin. Canthaxanthin + 2 Reduced ferredoxin + H+ + Oxygen <=> Phoenicoxanthin + 2 Oxidized ferredoxin + H2O (R07568, EC 1.14.15.24). Catalysed by beta-carotene 3-hydroxylase: AQ505_11340, AQ505_16675.
- Phoenicoxanthin => Astaxanthin. Phoenicoxanthin + 2 Reduced ferredoxin + H+ + Oxygen <=> Astaxanthin + 2 Oxidized ferredoxin + H2O (R07572, EC 1.14.15.24). Catalysed by beta-carotene 3-hydroxylase: AQ505_11340, AQ505_16675.
- Prephytoene diphosphate => 15-cis-Phytoene. Prephytoene diphosphate <=> all-trans-Phytoene + Diphosphate (R07270, EC 2.5.1.32). Catalysed by 15-cis-phytoene synthase: AQ505_11350, AQ505_16670.
- all-trans-Neurosporene <=> beta-Zeacarotene (R04801, EC 5.5.1.19). Catalysed by lycopene beta-cyclase: AQ505_11335.
- beta-Zeacarotene <=> 7,8-Dihydro-beta-carotene (R07856, EC 5.5.1.19). Catalysed by lycopene beta-cyclase: AQ505_11335.
- alpha-Cryptoxanthin => Lutein. alpha-Cryptoxanthin + 2 Reduced ferredoxin + H+ + Oxygen <=> Lutein + 2 Oxidized ferredoxin + H2O (R07851, EC 1.14.15.24). Catalysed by beta-carotene 3-hydroxylase: AQ505_11340, AQ505_16675.
- Echinenone => 3'-Hydroxyechinenone. Echinenone + 2 Reduced ferredoxin + H+ + Oxygen <=> 3'-Hydroxyechinenone + 2 Oxidized ferredoxin + H2O (R07561, EC 1.14.15.24). Catalysed by beta-carotene 3-hydroxylase: AQ505_11340, AQ505_16675.
- 3'-Hydroxyechinenone => Adonixanthin. 3'-Hydroxyechinenone + 2 Reduced ferredoxin + H+ + Oxygen <=> Adonixanthin + 2 Oxidized ferredoxin + H2O (R07569, EC 1.14.15.24). Catalysed by beta-carotene 3-hydroxylase: AQ505_11340, AQ505_16675.
- Echinenone => 3-Hydroxyechinenone. Echinenone + 2 Reduced ferredoxin + H+ + Oxygen <=> 3-Hydroxyechinenone + 2 Oxidized ferredoxin + H2O (R07562, EC 1.14.15.24). Catalysed by beta-carotene 3-hydroxylase: AQ505_11340, AQ505_16675.
- 3-Hydroxyechinenone => Adonixanthin. 3-Hydroxyechinenone + 2 Reduced ferredoxin + H+ + Oxygen <=> Adonixanthin + 2 Oxidized ferredoxin + H2O (R07570, EC 1.14.15.24). Catalysed by beta-carotene 3-hydroxylase: AQ505_11340, AQ505_16675.

[Modules complete in this genome]
- Lycopene biosynthesis, geranylgeranyl-PP => lycopene (M00097)
- Zeaxanthin biosynthesis, lycopene => beta-carotene => zeaxanthin (M01045)
